One subsystem of GCA_000018045.1 (dienerlab/2026_strain_course), a genome-scale metabolic model of an organism or community that the file does not name: 22 reactions and 2 genes.

1. ATP:cytidine 5'-phosphotransferase, EC 2.7.1.48, 2.7.1.213
   ATP + Cytidine => H+ + ADP + CMP  (cytosol)
   Genes: CP000822_1_597
   KEGG R00513; MetaNetX MNXR97041

2. UTP:cytidine 5'-phosphotransferase, EC 2.7.1.48, 2.7.1.213
   UTP + Cytidine => H+ + UDP + CMP  (cytosol)
   Genes: CP000822_1_597
   KEGG R00516; MetaNetX MNXR105173

3. GTP:cytidine 5'-phosphotransferase, EC 2.7.1.48, 2.7.1.213
   GTP + Cytidine => H+ + GDP + CMP  (cytosol)
   Genes: CP000822_1_597
   KEGG R00517; MetaNetX MNXR97042

4. ITP:cytidine 5'-phosphotransferase, EC 2.7.1.48, 2.7.1.213
   Cytidine + ITP => H+ + CMP + IDP  (cytosol)
   Genes: CP000822_1_597
   KEGG R00962; MetaNetX MNXR100885

5. dATP:cytidine 5'-phosphotransferase, EC 2.7.1.48, 2.7.1.213
   Cytidine + dATP => H+ + CMP + dADP  (cytosol)
   Genes: CP000822_1_597
   KEGG R01548; MetaNetX MNXR97172

6. Cytidine aminohydrolase, EC 3.5.4.5
   H2O + H+ + Cytidine => NH3 + Uridine  (cytosol)
   Genes: CP000822_1_535
   KEGG R01878; MetaNetX MNXR97039

7. ATP:uridine 5'-phosphotransferase, EC 2.7.1.48, 2.7.1.213
   ATP + Uridine => H+ + ADP + UMP  (cytosol)
   Genes: CP000822_1_597
   KEGG R00964; MetaNetX MNXR105162

8. UTP:uridine 5'-phosphotransferase, EC 2.7.1.48, 2.7.1.213
   UTP + Uridine => H+ + UDP + UMP  (cytosol)
   Genes: CP000822_1_597
   KEGG R00967; MetaNetX MNXR105177

9. GTP:uridine 5'-phosphotransferase, EC 2.7.1.48, 2.7.1.213
   GTP + Uridine => H+ + UMP + GDP  (cytosol)
   Genes: CP000822_1_597
   KEGG R00968; MetaNetX MNXR105163

10. ITP:uridine 5'-phosphotransferase, EC 2.7.1.48, 2.7.1.213
   ITP + Uridine => H+ + UMP + IDP  (cytosol)
   Genes: CP000822_1_597
   KEGG R00970; MetaNetX MNXR105164

11. dATP:uridine 5'-phosphotransferase, EC 2.7.1.48, 2.7.1.213
   Uridine + dATP => H+ + UMP + dADP  (cytosol)
   Genes: CP000822_1_597
   KEGG R01549; MetaNetX MNXR97177

12. dGTP:uridine 5'-phosphotransferase, EC 2.7.1.48, 2.7.1.213
   Uridine + dGTP => H+ + UMP + dGDP  (cytosol)
   Genes: CP000822_1_597
   KEGG R01880; MetaNetX MNXR97351

13. dTTP:uridine 5'-phosphotransferase, EC 2.7.1.48, 2.7.1.213
   Uridine + TTP => H+ + UMP + dTDP  (cytosol)
   Genes: CP000822_1_597
   KEGG R02097; MetaNetX MNXR97811

14. dCTP:uridine 5'-phosphotransferase, EC 2.7.1.48, 2.7.1.213
   Uridine + dCTP => H+ + UMP + dCDP  (cytosol)
   Genes: CP000822_1_597
   KEGG R02327; MetaNetX MNXR97206

15. dUTP:uridine 5'-phosphotransferase, EC 2.7.1.48, 2.7.1.213
   Uridine + dUTP => H+ + UMP + dUDP  (cytosol)
   Genes: CP000822_1_597
   KEGG R02332; MetaNetX MNXR97823

16. dGTP:cytidine 5'-phosphotransferase, EC 2.7.1.48, 2.7.1.213
   Cytidine + dGTP => H+ + CMP + dGDP  (cytosol)
   Genes: CP000822_1_597
   KEGG R02091; MetaNetX MNXR97326

17. dTTP:cytidine 5'-phosphotransferase, EC 2.7.1.48, 2.7.1.213
   Cytidine + TTP => H+ + CMP + dTDP  (cytosol)
   Genes: CP000822_1_597
   KEGG R02096; MetaNetX MNXR97808

18. dCTP:cytidine 5'-phosphotransferase, EC 2.7.1.48, 2.7.1.213
   Cytidine + dCTP => H+ + CMP + dCDP  (cytosol)
   Genes: CP000822_1_597
   KEGG R02371; MetaNetX MNXR97200

19. dUTP:cytidine 5'-phosphotransferase, EC 2.7.1.48, 2.7.1.213
   Cytidine + dUTP => H+ + CMP + dUDP  (cytosol)
   Genes: CP000822_1_597
   KEGG R02372; MetaNetX MNXR97821

20. Deoxycytidine aminohydrolase, EC 3.5.4.5
   H2O + H+ + Deoxycytidine => NH3 + Deoxyuridine  (cytosol)
   Genes: CP000822_1_535
   KEGG R02485; MetaNetX MNXR97207

21. 5'-deoxy-5-fluorocytidine aminohydrolase, EC 3.5.4.5
   H2O + H+ + 5'-Deoxy-5-fluorocytidine => NH3 + Doxifluridine  (cytosol)
   Genes: CP000822_1_535
   KEGG R08221; MetaNetX MNXR111785

22. ATP:5-fluorouridine 5'-phosphotransferase, EC 2.7.1.48, 2.7.1.213
   ATP + 5-Fluorouridine => ADP + 5-Fluorouridine monophosphate  (cytosol)
   Genes: CP000822_1_597
   KEGG R08232; MetaNetX MNXR111792

Genes: CP000822_1_597, CP000822_1_535

Subsystem: pyrimidine ribonucleosides salvage I